ROS detoxification in Klebsiella pneumoniae NTUH K2044
Subsystem of AGORA2 Klebsiella pneumoniae NTUH K2044, a genome-scale metabolic model of Klebsiella pneumoniae NTUH K2044, version 2.01. It holds 3 reactions and 6 genes.
Reactions are grouped by the subsystem they have in other AGORA2 strains.

1. Superoxide Dismutase, EC 1.15.1.1
   2 H+ + 2 superoxide → Hydrogen peroxide + O2  (cytoplasm)
   Genes: KP1_RS00365 or KP1_RS14330 or KP1_RS14280

2. hydrogen peroxide reductase (thioredoxin), EC 1.11.1.7
   Hydrogen peroxide + Reduced thioredoxin → 2 H2O + Oxidized thioredoxin  (cytoplasm)
   Genes: WP_011251280.1 or KP1_RS00700

3. Hydrogen-Peroxide:Hydrogen-Peroxide Oxidoreductase Ec:1.11.1.6
   2 Hydrogen peroxide → 2 H2O + O2  (cytoplasm)
   Genes: KP1_RS13405 or KP1_RS13405